Citrate cycle (TCA cycle) in Bifidobacterium lemurum
Subsystem of 1603886.0 (lanl/friendlyNets), a genome-scale metabolic model of Bifidobacterium lemurum. It holds 6 reactions and 5 genes.
The model file names no subsystems; reactions are grouped by the subsystem or pathway that their identifiers have in BiGG, VMH, KEGG or MetaCyc, so a group may be only a fragment of its pathway.

1. Succinate:CoA ligase (ADP-forming), EC 6.2.1.5
   ATP + CoA + Succinate -> Succinyl-CoA + ADP + Phosphate  (cytosol)
   Genes: QOL33992.1 and QOL33993.1

2. Isocitrate:NADP+ oxidoreductase (decarboxylating), EC 1.1.1.42
   Isocitrate + NADP <-> NADPH + H+ + Oxalosuccinate  (cytosol)
   Genes: QOL33942.1

3. oxalosuccinate carboxy-lyase (2-oxoglutarate-forming), EC 1.1.1.42, 4.1.1.-
   Oxalosuccinate + H+ -> CO2 + 2-Oxoglutarate  (cytosol)
   Genes: QOL33942.1

4. isocitrate hydro-lyase (cis-aconitate-forming), EC 4.2.1.3
   Isocitrate <-> cis-Aconitate + H2O  (cytosol)
   Genes: QOL34350.1

5. citrate hydro-lyase (cis-aconitate-forming), EC 4.2.1.3, 4.2.1.4
   Citrate <-> H2O + cis-Aconitate  (cytosol)
   Genes: QOL34350.1

6. acetyl-CoA:oxaloacetate C-acetyltransferase (thioester-hydrolysing), EC 2.3.3.1, 2.3.3.16, 2.3.3.3
   H2O + Acetyl-CoA + Oxaloacetate -> CoA + H+ + Citrate  (cytosol)
   Genes: QOL34567.1